bin_207 (David-Lee86/min-com-choc): assimilatory sulfate reduction III
Organism: an organism or community that the file does not name
3 reactions and 4 genes.

- H+ + sulfate + ATP => adenosine 5'-phosphosulfate + diphosphate in the cytosol. ATP:sulfate adenylyltransferase, encoded by (bin_207_contig5_216198_218084_-) or (bin_207_contig5_218081_218938_-).
- adenosine 5'-phosphosulfate + a reduced thioredoxin => sulfite + AMP + an oxidized thioredoxin + 2 H+ in the cytosol. AMP,sulfite:thioredoxin-disulfide oxidoreductase (adenosine-5'-phosphosulfate-forming), encoded by bin_207_contig5_218953_219633_-.
- sulfite + 3 NADPH + 5 H+ => hydrogen sulfide + 3 NADP+ + 3 H2O in the cytosol. hydrogen-sulfide:NADP+ oxidoreductase, encoded by bin_207_contig11_76596_78269_+.